Pyruvate metabolism in Limosilactobacillus reuteri
Subsystem of Lactobacillus reuteri strain 103v (Tjmoutinho/Lactobacillus), a genome-scale metabolic model of Limosilactobacillus reuteri. It holds 7 reactions and 14 genes.
The model file names no subsystems; reactions are grouped by the subsystem or pathway that their identifiers have in BiGG, VMH, KEGG or MetaCyc, so a group may be only a fragment of its pathway.

1. (R)-Lactate:ferricytochrome-c 2-oxidoreductase (rxn00146_c), EC 1.1.2.4
   2 Cytochrome c3+ + D-Lactate <=> Pyruvate + 2 H+ + 2 Cytochrome c2+  (cytosol)
   Genes: 1598_._344_._peg_._1001 or 1598_._344_._peg_._249 or 1598_._344_._peg_._845 or 1598_._344_._peg_._976

2. (R)-Lactate:NAD+ oxidoreductase (rxn00500_c), EC 1.1.1.28
   NAD + D-Lactate <=> NADH + Pyruvate + H+  (cytosol)
   Genes: (1598_._344_._peg_._1001 or 1598_._344_._peg_._249 or 1598_._344_._peg_._845 or 1598_._344_._peg_._976) or (1598_._344_._peg_._1001 or 1598_._344_._peg_._249 or 1598_._344_._peg_._845 or 1598_._344_._peg_._976)

3. (S)-Lactate:ferricytochrome-c 2-oxidoreductase (rxn00145_c), EC 1.1.2.3
   2 Cytochrome c3+ + L-Lactate <=> Pyruvate + 2 H+ + 2 Cytochrome c2+  (cytosol)
   Genes: 1598_._344_._peg_._1114 or 1598_._344_._peg_._1473 or 1598_._344_._peg_._1925 or 1598_._344_._peg_._2090 or 1598_._344_._peg_._532 or 1598_._344_._peg_._618

4. oxaloacetate carboxy-lyase (pyruvate-forming) (rxn00162_c), EC 1.1.1.38, 1.1.1.40, 4.1.1.112
   Oxaloacetate + H+ => CO2 + Pyruvate  (cytosol)
   Genes: 1598_._344_._peg_._1918

5. (S)-malate:NAD+ oxidoreductase (decarboxylating) (rxn00159_c), EC 1.1.1.38, 1.1.1.39
   NAD + L-Malate => NADH + CO2 + Pyruvate  (cytosol)
   Genes: 1598_._344_._peg_._2216

6. diphosphate:acetate phosphotransferase (rxn00230_c), EC 2.7.2.12
   PPi + Acetate <=> Phosphate + Acetylphosphate  (cytosol)
   Genes: 1598_._344_._peg_._1352

7. (S)-lactate acetaldehyde-lyase (formate-forming) (rxn00542_c), EC 4.1.2.36
   L-Lactate <=> Formate + Acetaldehyde  (cytosol)
   Genes: 1598_._344_._peg_._317